Purine and Pyrimidine Biosynthesis in an organism or community that the file does not name
Subsystem of F3M07_ (sirno/niche_expansion_data), a genome-scale metabolic model of an organism or community that the file does not name. It holds 24 reactions and 22 genes.
The model file names no subsystems; reactions are grouped by the subsystem or pathway that their identifiers have in BiGG, VMH, KEGG or MetaCyc, so a group may be only a fragment of its pathway.

1. Adenylosuccinate synthase (ADSS), EC 6.3.4.4
   L-Aspartate + GTP + IMP -> N6-(1,2-Dicarboxyethyl)-AMP + GDP + 2 H+ + Phosphate  (cytosol)
   Genes: SEED_fig_6666666_304735_peg_917

2. Adenylsuccinate lyase (ADSL1r), EC 4.3.2.2
   N6-(1,2-Dicarboxyethyl)-AMP <-> AMP + Fumarate  (cytosol)
   Genes: SEED_fig_6666666_304735_peg_2877

3. Adenylosuccinate lyase (ADSL2r), EC 4.3.2.2
   (S)-2-[5-Amino-1-(5-phospho-D-ribosyl)imidazole-4-carboxamido]succinate <-> 5-Amino-1-(5-Phospho-D-ribosyl)imidazole-4-carboxamide + Fumarate  (cytosol)
   Genes: SEED_fig_6666666_304735_peg_2877

4. Phosphoribosylaminoimidazolecarboxamide formyltransferase (AICART), EC 2.1.2.3
   10-Formyltetrahydrofolate + 5-Amino-1-(5-Phospho-D-ribosyl)imidazole-4-carboxamide <-> 5-Formamido-1-(5-phospho-D-ribosyl)imidazole-4-carboxamide + 5,6,7,8-Tetrahydrofolate  (cytosol)
   Genes: SEED_fig_6666666_304735_peg_898

5. IMP cyclohydrolase (IMPC), EC 3.5.4.10
   H2O + IMP <-> 5-Formamido-1-(5-phospho-D-ribosyl)imidazole-4-carboxamide  (cytosol)
   Genes: SEED_fig_6666666_304735_peg_898

6. Phosphoribosylglycinamide formyltransferase (GARFT), EC 2.1.2.2
   10-Formyltetrahydrofolate + N1-(5-Phospho-D-ribosyl)glycinamide <-> N2-Formyl-N1-(5-phospho-D-ribosyl)glycinamide + H+ + 5,6,7,8-Tetrahydrofolate  (cytosol)
   Genes: SEED_fig_6666666_304735_peg_2530

7. Phosphoribosylformylglycinamidine synthase (PRFGS), EC 6.3.5.3
   ATP + N2-Formyl-N1-(5-phospho-D-ribosyl)glycinamide + L-Glutamine + H2O -> ADP + 2-(Formamido)-N1-(5-phospho-D-ribosyl)acetamidine + L-Glutamate + H+ + Phosphate  (cytosol)
   Genes: SEED_fig_6666666_304735_peg_230

8. Phosphoribosylaminoimidazole synthase (PRAIS), EC 6.3.3.1
   ATP + 2-(Formamido)-N1-(5-phospho-D-ribosyl)acetamidine -> ADP + 5-amino-1-(5-phospho-D-ribosyl)imidazole + 2 H+ + Phosphate  (cytosol)
   Genes: SEED_fig_6666666_304735_peg_2529

9. Phosphoribosylaminoimidazole carboxylase (AIRC2), EC 6.3.4.18
   5-amino-1-(5-phospho-D-ribosyl)imidazole + ATP + Bicarbonate -> 5-phosphoribosyl-5-carboxyaminoimidazole + ADP + H+ + Phosphate  (cytosol)
   Genes: SEED_fig_6666666_304735_peg_292

10. Phosphoribosylaminoimidazole carboxylase (mutase rxn) (AIRC3), EC 5.4.99.18
   5-amino-1-(5-phospho-D-ribosyl)imidazole-4-carboxylate <-> 5-phosphoribosyl-5-carboxyaminoimidazole  (cytosol)
   Genes: SEED_fig_6666666_304735_peg_293

11. Aspartate carbamoyltransferase (ASPCT), EC 2.1.3.2
   L-Aspartate + Carbamoyl phosphate -> N-Carbamoyl-L-aspartate + H+ + Phosphate  (cytosol)
   Genes: SEED_fig_6666666_304735_peg_1846

12. Dihydroorotase (DHORTS), EC 3.5.2.3
   (S)-Dihydroorotate + H2O <-> N-Carbamoyl-L-aspartate + H+  (cytosol)
   Genes: SEED_fig_6666666_304735_peg_2183 or SEED_fig_6666666_304735_peg_3135

13. CTP synthase (glutamine) (CTPS2), EC 6.3.4.2
   ATP + L-Glutamine + H2O + UTP -> ADP + CTP + L-Glutamate + 2 H+ + Phosphate  (cytosol)
   Genes: SEED_fig_6666666_304735_peg_591

14. Dihydoorotic acid dehydrogenase (quinone8) (DHORD2)
   (S)-Dihydroorotate + Ubiquinone-8 -> Orotate + Ubiquinol-8  (cytosol)
   Genes: SEED_fig_6666666_304735_peg_2196

15. Orotate phosphoribosyltransferase (ORPT), EC 2.4.2.10
   Orotidine 5'-phosphate + Diphosphate <-> Orotate + 5-Phospho-alpha-D-ribose 1-diphosphate  (cytosol)
   Genes: SEED_fig_6666666_304735_peg_837

16. Glutamine phosphoribosyldiphosphate amidotransferase (GLUPRT), EC 2.4.2.14
   L-Glutamine + H2O + 5-Phospho-alpha-D-ribose 1-diphosphate -> L-Glutamate + Diphosphate + 5-Phospho-beta-D-ribosylamine  (cytosol)
   Genes: SEED_fig_6666666_304735_peg_2628

17. Phosphoribosylglycinamide synthase (PRAGSr), EC 6.3.4.13
   ATP + Glycine + 5-Phospho-beta-D-ribosylamine <-> ADP + N1-(5-Phospho-D-ribosyl)glycinamide + H+ + Phosphate  (cytosol)
   Genes: SEED_fig_6666666_304735_peg_823

18. GAR transformylase-T (GART), EC 2.1.2.-
   ATP + Formate + N1-(5-Phospho-D-ribosyl)glycinamide -> ADP + N2-Formyl-N1-(5-phospho-D-ribosyl)glycinamide + H+ + Phosphate  (cytosol)

19. Dihydroorotic acid (menaquinone-8) (DHORD5)
   (S)-Dihydroorotate + Menaquinone 8 -> Menaquinol 8 + Orotate  (cytosol)
   Genes: SEED_fig_6666666_304735_peg_2196

20. Dihydoorotic acid dehydrogenase  irreversible (DHORDi), EC 1.3.99.11
   (S)-Dihydroorotate + O2 -> Hydrogen peroxide + Orotate  (cytosol)
   Genes: SEED_fig_6666666_304735_peg_1400

21. IMP dehydrogenase (IMPD), EC 1.1.1.205
   H2O + IMP + Nicotinamide adenine dinucleotide -> H+ + Nicotinamide adenine dinucleotide - reduced + Xanthosine 5'-phosphate  (cytosol)
   Genes: SEED_fig_6666666_304735_peg_222 or SEED_fig_6666666_304735_peg_517

22. GMP synthase (GMPS2), EC 6.3.5.2
   ATP + L-Glutamine + H2O + Xanthosine 5'-phosphate -> AMP + L-Glutamate + GMP + 2 H+ + Diphosphate  (cytosol)
   Genes: SEED_fig_6666666_304735_peg_223

23. Orotidine-5'-phosphate decarboxylase (OMPDC), EC 4.1.1.23
   H+ + Orotidine 5'-phosphate -> CO2 + UMP  (cytosol)
   Genes: SEED_fig_6666666_304735_peg_3413

24. Phosphoribosylaminoimidazolesuccinocarboxamide synthase (PRASCSi), EC 6.3.2.6
   5-amino-1-(5-phospho-D-ribosyl)imidazole-4-carboxylate + L-Aspartate + ATP -> (S)-2-[5-Amino-1-(5-phospho-D-ribosyl)imidazole-4-carboxamido]succinate + ADP + H+ + Phosphate  (cytosol)
   Genes: SEED_fig_6666666_304735_peg_1163

Genes: SEED_fig_6666666_304735_peg_2877, SEED_fig_6666666_304735_peg_917, SEED_fig_6666666_304735_peg_898, SEED_fig_6666666_304735_peg_292, SEED_fig_6666666_304735_peg_293, SEED_fig_6666666_304735_peg_1846, SEED_fig_6666666_304735_peg_591, SEED_fig_6666666_304735_peg_2196, SEED_fig_6666666_304735_peg_1400, SEED_fig_6666666_304735_peg_2183, SEED_fig_6666666_304735_peg_3135, SEED_fig_6666666_304735_peg_2530, SEED_fig_6666666_304735_peg_2628, SEED_fig_6666666_304735_peg_223, SEED_fig_6666666_304735_peg_222, SEED_fig_6666666_304735_peg_517, SEED_fig_6666666_304735_peg_3413, SEED_fig_6666666_304735_peg_837, SEED_fig_6666666_304735_peg_823, SEED_fig_6666666_304735_peg_2529, SEED_fig_6666666_304735_peg_1163, SEED_fig_6666666_304735_peg_230